One subsystem of KBase model GCF_000747345.1, a genome-scale metabolic model of Bacillus sp. X1(2014): 6 reactions and 5 genes.
The model file names no subsystems; reactions are grouped by the subsystem or pathway that their identifiers have in BiGG, VMH, KEGG or MetaCyc, so a group may be only a fragment of its pathway.

- H2O + 3-Hydroxy-L-kynurenine -> L-Alanine + H+ + 3-Hydroxyanthranilate in the cytosol. 3-Hydroxy-L-kynurenine hydrolase (EC 3.7.1.3), encoded by HW35_RS12045.
- O2 + 3-Hydroxyanthranilate -> H+ + 2-Amino-3-carboxymuconate semialdehyde in the cytosol. 3-Hydroxyanthranilate:oxygen 3,4-oxidoreductase (decyclizing) (EC 1.13.11.6), encoded by HW35_RS12355.
- 2-Amino-3-carboxymuconate semialdehyde -> H2O + Quinolinate in the cytosol. rxn02989, encoded by HW35_RS12355.
- H2O + Indole-3-acetamide -> NH3 + Indoleacetate in the cytosol. Indole-3-acetamide amidohydrolase (EC 3.5.1.4), encoded by HW35_RS13460.
- O2 + L-Tryptophan -> N-Formylkynurenine in the cytosol. L-tryptophan:oxygen 2,3-oxidoreductase (decyclizing) (EC 1.13.11.11, 1.13.11.52), encoded by HW35_RS12320.
- H2O + N-Formylkynurenine <-> Formate + H+ + L-Kynurenine in the cytosol. N-Formyl-L-kynurenine amidohydrolase (EC 3.5.1.9), encoded by HW35_RS12315.

Subsystem: Tryptophan metabolism